Butanol Biosynthesis in Cytophaga hutchinsonii ATCC 33406
Subsystem of Cytophaga hutchinsonii ATCC 33406 SEED model (ModelSEED/ProjectNotebooks), a genome-scale metabolic model of Cytophaga hutchinsonii ATCC 33406. It holds 4 reactions and 7 genes.

1. (S)-3-Hydroxybutanoyl-CoA:NADP+ oxidoreductase, EC 1.1.1.157
   NADP + (S)-3-Hydroxybutyryl-CoA <=> NADPH + H+ + Acetoacetyl-CoA  (cytosol)
   Genes: peg.1934

2. rxn02527, EC 1.1.1.-
   NADH + H+ + Butanal <=> NAD + n-Butanol  (cytosol)
   Genes: peg.2253

3. (S)-3-Hydroxybutanoyl-CoA hydro-lyase, EC 4.2.1.17
   (S)-3-Hydroxybutyryl-CoA <=> H2O + Crotonyl-CoA  (cytosol)
   Genes: (peg.17) or (peg.3036)

4. Butanoyl-CoA:(acceptor) 2,3-oxidoreductase, EC 1.3.1.44
   NADH + H+ + Crotonyl-CoA => NAD + Butyryl-CoA  (cytosol)
   Genes: (peg.3237) or (peg.3417) or (peg.3647)